One subsystem of Path2Models BMID000000140892, a genome-scale metabolic model of Streptococcus pneumoniae (strain 70585): 1 reaction.
The model assigns no subsystems; reactions are grouped by the KEGG pathway of their KEGG reaction, so a group may be only a fragment of its pathway. Arrows are two-way because the pipeline did not curate directions.

1. L-tyrosine:2-oxoglutarate aminotransferase, EC 2.6.1.1, 2.6.1.5, 2.6.1.57, 2.6.1.9
   2-oxoglutarate + L-tyrosine zwitterion ⇌ 3-(4-hydroxyphenyl)pyruvate + L-glutamate  (intracellular)

Subsystem: Isoquinoline alkaloid biosynthesis